Penicillin and cephalosporin biosynthesis in Lactobacillus casei (strain ATCC 334)
Subsystem of Path2Models BMID000000141645, a genome-scale metabolic model of Lactobacillus casei (strain ATCC 334). It holds 1 reaction and 1 gene.
The model assigns no subsystems; reactions are grouped by the KEGG pathway of their KEGG reaction, so a group may be only a fragment of its pathway. Arrows are two-way because the pipeline did not curate directions.

1. Penicillin hydrolase (MNXR60099_i), EC 3.5.2.6
   H2O + penicillin ⇌ penicilloic acid  (intracellular)
   Genes: LSEI_2771
   KEGG R06363